A KEGG organism pathway
Organism: Varanus komodoensis (Komodo dragon) (Eukaryotes > Animals > Reptiles > Squamata) (part 5 of 14)
Derived from the reference map by orthology, which does not show that the pathway is active here.

Reaction sequence 54:
* Alternative to steps 4-5: N-Formimino-L-glutamate <=> L-Glutamate. 5-Formiminotetrahydrofolate + L-Glutamate <=> Tetrahydrofolate + N-Formimino-L-glutamate (R02287, EC 2.1.2.5). Catalysed by glutamate formiminotransferase / formiminotetrahydrofolate cyclodeaminase: FTCD (123024323).

Reaction sequence 55:
1. Glycine + Lipoylprotein <=> [Protein]-S8-aminomethyldihydrolipoyllysine + CO2 (R03425, EC 1.4.4.2). Catalysed by glycine cleavage system P protein (glycine dehydrogenase): GLDC (123031655).
2. [Protein]-S8-aminomethyldihydrolipoyllysine + Tetrahydrofolate <=> Dihydrolipoylprotein + 5,10-Methylenetetrahydrofolate + Ammonia (R04125, EC 2.1.2.10). Catalysed by glycine cleavage system T protein (aminomethyltransferase): AMT (123034058).
3. Dihydrolipoylprotein <=> Lipoylprotein. Dihydrolipoylprotein + NAD+ <=> Lipoylprotein + NADH + H+ (R03815, EC 1.8.1.4). Catalysed by dihydrolipoyl dehydrogenase: DLD.
4. From the substrate of step 2: Glycine + Tetrahydrofolate <=> Ammonia + 5,10-Methylenetetrahydrofolate. Glycine + Tetrahydrofolate + NAD+ <=> 5,10-Methylenetetrahydrofolate + Ammonia + CO2 + NADH + H+ (R01221, EC 1.4.1.27). Catalysed by glycine cleavage system P protein (glycine dehydrogenase): GLDC; dihydrolipoyl dehydrogenase: DLD; glycine cleavage system T protein (aminomethyltransferase): AMT; glycine cleavage system H protein: GCSH (123025499).

Reaction sequence 56:
1. D-Galactose <=> alpha-D-Galactose (R10619, EC 5.1.3.3). Catalysed by aldose 1-epimerase: GALM (123022784).
2. alpha-D-Galactose <=> alpha-D-Galactose 1-phosphate. ATP + alpha-D-Galactose <=> ADP + alpha-D-Galactose 1-phosphate (R01092, EC 2.7.1.6). Catalysed by galactokinase: GALK1 (123035579).
3. alpha-D-Galactose 1-phosphate + UDP-glucose <=> UDP-alpha-D-galactose + D-Glucose 1-phosphate. UDP-glucose + alpha-D-Galactose 1-phosphate <=> D-Glucose 1-phosphate + UDP-alpha-D-galactose (R00955, EC 2.7.7.12). Catalysed by UDPglucose--hexose-1-phosphate uridylyltransferase: GALT (123030235).
4. UDP-alpha-D-galactose <=> UDP-glucose. UDP-glucose <=> UDP-alpha-D-galactose (R00291, EC 5.1.3.2). Catalysed by UDP-glucose 4-epimerase: GALE (123020661).

Reaction sequence 57:
1. N-Acylsphingosine <=> Galactosylceramide. UDP-alpha-D-galactose + N-Acylsphingosine <=> UDP + Galactosylceramide (R01500, EC 2.4.1.47). Catalysed by ceramide galactosyltransferase: UGT8 (123022823).
2. Galactosylceramide <=> Sulfatide. 3'-Phosphoadenylyl sulfate + Galactosylceramide <=> Adenosine 3',5'-bisphosphate + Sulfatide (R04017, EC 2.8.2.11). Catalysed by galactosylceramide sulfotransferase: 123017767, GAL3ST1 (123032785).
3. New starting compound: 1-Alkyl-2-acylglycerol <=> Galactosyl-1-alkyl-2-acylglycerol. 1-Alkyl-2-acylglycerol + UDP-alpha-D-galactose <=> Galactosyl-1-alkyl-2-acylglycerol + UDP (R10804, EC 2.4.1.47). Catalysed by ceramide galactosyltransferase: UGT8.
4. Galactosyl-1-alkyl-2-acylglycerol <=> Seminolipid. 3'-Phosphoadenylyl sulfate + Galactosyl-1-alkyl-2-acylglycerol <=> Adenosine 3',5'-bisphosphate + Seminolipid (R10805, EC 2.8.2.11). Catalysed by galactosylceramide sulfotransferase: 123017767, GAL3ST1.

Reaction sequence 58 (genes listed for only part of it):
1. Dermatan sulfate <=> (GalNAc)2 (GlcA)1 (LIdoA)1 (S)3. Reaction R07820. No gene is listed for this step.
2. (GalNAc)2 (GlcA)1 (LIdoA)1 (S)3 <=> (GalNAc)2 (GlcA)1 (LIdoA)1 (S)2. G13041 + H2O <=> G13042 + Sulfate (R07821, EC 3.1.6.13). Catalysed by iduronate 2-sulfatase: IDS.
3. (GalNAc)2 (GlcA)1 (LIdoA)1 (S)2 <=> (GalNAc)2 (GlcA)1 (S)2. G13042 + H2O <=> G12336 + L-Iduronic acid (R07822, EC 3.2.1.76). Catalysed by L-iduronidase: IDUA.
4. (GalNAc)2 (GlcA)1 (S)2 <=> (GalNAc)2 (GlcA)1 (S)1. G12336 + H2O <=> G13043 + Sulfate (R07823, EC 3.1.6.12). Catalysed by arylsulfatase B: ARSB (123031421).
5. (GalNAc)2 (GlcA)1 (S)1 <=> DWA-2. G13043 + H2O <=> DWA-2 + N-Acetylgalactosamine (R07824, EC 3.2.1.35). Catalysed by hyaluronoglucosaminidase: 123019842, 123019894, HYAL2 (123034163), HYAL3 (123034169), 123034258, HYAL1 (123034331).

Reaction sequence 59:
1. Acetyl-CoA <=> Malonyl-CoA. ATP + Acetyl-CoA + HCO3- <=> ADP + Orthophosphate + Malonyl-CoA (R00742, EC 6.4.1.2). Catalysed by acetyl-CoA carboxylase / biotin carboxylase 2: ACACB (123028590); acetyl-CoA carboxylase / biotin carboxylase 1: ACACA (123023334).
2. Malonyl-CoA <=> Malonyl-[acyl-carrier protein]. Malonyl-CoA + Acyl-carrier protein <=> CoA + Malonyl-[acyl-carrier protein] (R01626, EC 2.3.1.39, 2.3.1.85). Catalysed by [acyl-carrier-protein] S-malonyltransferase: MCAT (123033918); fatty acid synthase, animal type: FASN.
3. From the substrate of step 1: Acetyl-CoA <=> Acetyl-[acyl-carrier protein]. Acetyl-CoA + Acyl-carrier protein <=> CoA + Acetyl-[acyl-carrier protein] (R01624, EC 2.3.1.85). Catalysed by fatty acid synthase, animal type: FASN.
4. Acetyl-[acyl-carrier protein] + Malonyl-[acyl-carrier protein] <=> Acetoacetyl-[acp]. Reaction R04355 (FASN, OXSM), as in step 1 of reaction sequence 1.

Reaction sequence 60:
1. sn-Glycerol 3-phosphate <=> 1-Acyl-sn-glycerol 3-phosphate. sn-Glycerol 3-phosphate + Acyl-CoA <=> 1-Acyl-sn-glycerol 3-phosphate + CoA (R00851, EC 2.3.1.15). Catalysed by glycerol-3-phosphate O-acyltransferase 1/2: GPAT2 (123016763), GPAM (123027642); glycerol-3-phosphate O-acyltransferase 3/4: GPAT3 (123022700), GPAT4 (123027092).
2. 1-Acyl-sn-glycerol 3-phosphate <=> Phosphatidate. Phosphatidate + CoA <=> 1-Acyl-sn-glycerol 3-phosphate + Acyl-CoA (R02241, EC 2.3.1.51). Catalysed by lysophosphatidate acyltransferase: AGPAT1 (123017805), 123031741, 123034396, AGPAT2 (123035166); lysocardiolipin and lysophospholipid acyltransferase: LCLAT1 (123027202); lysophospholipid acyltransferase 1/2: MBOAT2 (123017222), MBOAT1 (123021579); lysophosphatidic acid acyltransferase / lysophosphatidylinositol acyltransferase: AGPAT4 (123019088), AGPAT3 (123029462); lysophosphatidiate acyltransferase: AGPAT5 (123019311).
3. Phosphatidate <=> 1,2-Diacyl-sn-glycerol. Phosphatidate + H2O <=> 1,2-Diacyl-sn-glycerol + Orthophosphate (R02239, EC 3.1.3.4). Catalysed by phospholipid phosphatase: PLPP3 (123023417), 123030044, PLPP1 (123031377), PLPP2 (123035389); phosphatidate phosphatase LPIN: LPIN1 (123016998), LPIN2 (123020334), LPIN3 (123028454).
4. 1,2-Diacyl-sn-glycerol <=> Triacylglycerol. Triacylglycerol + CoA <=> 1,2-Diacyl-sn-glycerol + Acyl-CoA (R02251, EC 2.3.1.20). Catalysed by diacylglycerol O-acyltransferase 1: DGAT1 (123035254); diacylglycerol O-acyltransferase 2: 123027242, DGAT2 (123033546); 2-acylglycerol O-acyltransferase 3: MOGAT3 (123021743).

Reaction sequence 61:
1. D-Fructose 6-phosphate <=> D-Glucosamine 6-phosphate. L-Glutamine + D-Fructose 6-phosphate <=> L-Glutamate + D-Glucosamine 6-phosphate (R00768, EC 2.6.1.16). Catalysed by glutamine---fructose-6-phosphate transaminase (isomerizing): GFPT1 (123016744), GFPT2 (123035799).
2. D-Glucosamine 6-phosphate <=> N-Acetyl-D-glucosamine 6-phosphate. Acetyl-CoA + D-Glucosamine 6-phosphate <=> CoA + N-Acetyl-D-glucosamine 6-phosphate (R02058, EC 2.3.1.4). Catalysed by glucosamine-phosphate N-acetyltransferase: GNPNAT1 (123026729).
3. N-Acetyl-D-glucosamine 6-phosphate <=> N-Acetyl-alpha-D-glucosamine 1-phosphate (R08193, EC 5.4.2.3). Catalysed by phosphoacetylglucosamine mutase: PGM3 (123019115).
4. N-Acetyl-alpha-D-glucosamine 1-phosphate <=> UDP-N-acetyl-alpha-D-glucosamine. UTP + N-Acetyl-alpha-D-glucosamine 1-phosphate <=> Diphosphate + UDP-N-acetyl-alpha-D-glucosamine (R00416, EC 2.7.7.23). Catalysed by UDP-N-acetylglucosamine/UDP-N-acetylgalactosamine diphosphorylase: UAP1 (123027894), UAP1L1 (123028265).

Reaction sequence 62:
1. L-Ornithine <=> L-Glutamate 5-semialdehyde. L-Ornithine + 2-Oxoglutarate <=> L-Glutamate 5-semialdehyde + L-Glutamate (R00667, EC 2.6.1.13). Catalysed by ornithine--oxo-acid transaminase: OAT (123031114).
2. L-Glutamate 5-semialdehyde <=> (S)-1-Pyrroline-5-carboxylate. L-Glutamate 5-semialdehyde <=> (S)-1-Pyrroline-5-carboxylate + H2O (R03314). Non-enzymatic.
3. (S)-1-Pyrroline-5-carboxylate <=> L-Proline. L-Proline + NAD+ <=> (S)-1-Pyrroline-5-carboxylate + NADH + H+ (R01248, EC 1.5.1.2). Catalysed by pyrroline-5-carboxylate reductase: PYCR1 (123018119), PYCR3 (123035280). Alternatively: L-Proline + NADP+ <=> (S)-1-Pyrroline-5-carboxylate + NADPH + H+ (R01251, EC 1.5.1.2). Catalysed by pyrroline-5-carboxylate reductase: PYCR1, PYCR3.
4. L-Proline <=> (S)-1-Pyrroline-5-carboxylate. L-Proline + Quinone <=> (S)-1-Pyrroline-5-carboxylate + Hydroquinone (R01253, EC 1.5.5.2). Catalysed by proline dehydrogenase: 123030376.

Reaction sequence 63:
1. C22970 <=> C22971. C22970 + H2O <=> C22971 + Hexadecanoic acid (R13398, EC 3.-.-.-). Catalysed by GPI inositol-deacylase: PGAP1 (123024381).
2. C22971 <=> C22963. C22971 + H2O <=> C22963 + Ethanolamine phosphate (R13399, EC 3.1.-.-). Catalysed by ethanolamine phosphate phosphodiesterase: MPPE1 (123021617).
3. C22963 <=> C22964. C22963 + H2O <=> C22964 + Unsaturated fatty acid (R13394, EC 3.1.1.-). Catalysed by post-GPI attachment to proteins factor 3: PGAP3 (123031793).
4. C22964 <=> C22965. C22964 + Stearoyl-CoA <=> C22965 + CoA (R13396, EC 2.3.1.-). Catalysed by post-GPI attachment to proteins factor 2: PGAP2 (123017301).

Reaction sequence 64:
1. L-Glutamate <=> 4-Aminobutanoate. L-Glutamate <=> 4-Aminobutanoate + CO2 (R00261, EC 4.1.1.15). Catalysed by glutamate decarboxylase: GAD1 (123017027), GAD2 (123020755), 123021656.
2. 4-Aminobutanoate <=> Succinate semialdehyde. 4-Aminobutanoate + 2-Oxoglutarate <=> Succinate semialdehyde + L-Glutamate (R01648, EC 2.6.1.19). Catalysed by 4-aminobutyrate aminotransferase / (S)-3-amino-2-methylpropionate transaminase: 123017667, ABAT (123034855).
3. Succinate semialdehyde <=> Succinate. Succinate semialdehyde + NAD+ + H2O <=> Succinate + NADH + H+ (R00713, EC 1.2.1.24). Catalysed by succinate-semialdehyde dehydrogenase: ALDH5A1 (123021523).

Reaction sequence 65:
1. Dimethylallyl diphosphate + Isopentenyl diphosphate <=> Geranyl diphosphate. Dimethylallyl diphosphate + Isopentenyl diphosphate <=> Diphosphate + Geranyl diphosphate (R01658, EC 2.5.1.1). Catalysed by farnesyl diphosphate synthase: FDPS (123032637); geranylgeranyl diphosphate synthase, type III: GGPS1 (123018272).
2. Geranyl diphosphate + Isopentenyl diphosphate <=> trans,trans-Farnesyl diphosphate. Geranyl diphosphate + Isopentenyl diphosphate <=> Diphosphate + trans,trans-Farnesyl diphosphate (R02003, EC 2.5.1.10). Catalysed by farnesyl diphosphate synthase: FDPS; geranylgeranyl diphosphate synthase, type III: GGPS1.
3. trans,trans-Farnesyl diphosphate + Isopentenyl diphosphate <=> Geranylgeranyl diphosphate. trans,trans-Farnesyl diphosphate + Isopentenyl diphosphate <=> Diphosphate + Geranylgeranyl diphosphate (R02061, EC 2.5.1.29). Catalysed by geranylgeranyl diphosphate synthase, type III: GGPS1.

Reaction sequence 66:
1. 1D-myo-Inositol 1,3,4-trisphosphate <=> 1D-myo-Inositol 1,3,4,6-tetrakisphosphate. ATP + 1D-myo-Inositol 1,3,4-trisphosphate <=> ADP + 1D-myo-Inositol 1,3,4,6-tetrakisphosphate (R03429, EC 2.7.1.159). Catalysed by inositol-1,3,4-trisphosphate 5/6-kinase / inositol-tetrakisphosphate 1-kinase: ITPK1 (123026962).
2. 1D-myo-Inositol 1,3,4,6-tetrakisphosphate <=> 1D-myo-Inositol 1,3,4,5,6-pentakisphosphate. ATP + 1D-myo-Inositol 1,3,4,6-tetrakisphosphate <=> ADP + 1D-myo-Inositol 1,3,4,5,6-pentakisphosphate (R03478, EC 2.7.1.140). Catalysed by inositol-polyphosphate multikinase: IPMK (123018458).
3. 1D-myo-Inositol 1,3,4,5,6-pentakisphosphate <=> Phytic acid. Phytic acid + ADP <=> 1D-myo-Inositol 1,3,4,5,6-pentakisphosphate + ATP (R05202, EC 2.7.1.158). Catalysed by inositol-pentakisphosphate 2-kinase: IPPK (123034295).

Reaction sequence 67:
1. (Gal)2 (GlcA)1 (Xyl)1 (Ser)1 <=> (Gal)2 (GalNAc)1 (GlcA)1 (Xyl)1 (Ser)1. UDP-N-acetyl-D-galactosamine + G00157 <=> UDP + G00158 (R05929, EC 2.4.1.174). Catalysed by chondroitin sulfate N-acetylgalactosaminyltransferase 1/2: CSGALNACT2 (123018334), CSGALNACT1 (123031904).
2. (Gal)2 (GalNAc)1 (GlcA)1 (Xyl)1 (Ser)1 <=> (Gal)2 (GalNAc)1 (GlcA)2 (Xyl)1 (Ser)1. UDP-D-glucuronate + G00158 <=> UDP + G00159 (R05931, EC 2.4.1.226). Catalysed by chondroitin polymerizing factor: CHPF (123027489); chondroitin polymerizing factor 2: CHPF2 (123019567); chondroitin sulfate synthase: 123028417, CHSY1 (123030799), CHSY3 (123031506).
3. (Gal)2 (GalNAc)1 (GlcA)2 (Xyl)1 (Ser)1 <=> (Gal)2 (GalNAc)2 (GlcA)2 (Xyl)1 (Ser)1. UDP-N-acetyl-D-galactosamine + G00159 <=> UDP + G00160 (R05932, EC 2.4.1.175). Catalysed by chondroitin polymerizing factor: CHPF; chondroitin sulfate synthase: 123028417, CHSY1, CHSY3.

Reaction sequence 68:
1. (Gal)2 (GlcA)1 (Xyl)1 (Ser)1 <=> (Gal)2 (GlcA)1 (GlcNAc)1 (Xyl)1 (Ser)1. UDP-N-acetyl-D-glucosamine + G00157 <=> UDP + G00162 (R05930, EC 2.4.1.223). Catalysed by alpha-1,4-N-acetylglucosaminyltransferase EXTL2: EXTL2 (123024597); alpha-1,4-N-acetylglucosaminyltransferase EXTL3: EXTL3 (123033591).
2. (Gal)2 (GlcA)1 (GlcNAc)1 (Xyl)1 (Ser)1 <=> (Gal)2 (GlcA)2 (GlcNAc)1 (Xyl)1 (Ser)1. UDP-D-glucuronate + G00162 <=> UDP + G00163 (R05935, EC 2.4.1.225). Catalysed by glucuronyl/N-acetylglucosaminyl transferase EXT1: EXT1 (123019173), EXTL1 (123025901); glucuronyl/N-acetylglucosaminyl transferase EXT2: EXT2 (123026241).
3. (Gal)2 (GlcA)2 (GlcNAc)1 (Xyl)1 (Ser)1 <=> (Gal)2 (GlcA)2 (GlcNAc)2 (Xyl)1 (Ser)1. UDP-N-acetyl-D-glucosamine + G00163 <=> UDP + G00164 (R05936, EC 2.4.1.224). Catalysed by alpha-1,4-N-acetylglucosaminyltransferase EXTL3: EXTL3.

Reaction sequence 69:
1. L-Arginine <=> Guanidinoacetate. L-Arginine + Glycine <=> L-Ornithine + Guanidinoacetate (R00565, EC 2.1.4.1). Catalysed by glycine amidinotransferase: GATM (123027702).
2. Guanidinoacetate <=> Creatine. S-Adenosyl-L-methionine + Guanidinoacetate <=> S-Adenosyl-L-homocysteine + Creatine (R01883, EC 2.1.1.2). Catalysed by guanidinoacetate N-methyltransferase: GAMT (123036596).
3. Creatine <=> Phosphocreatine. ATP + Creatine <=> ADP + Phosphocreatine (R01881, EC 2.7.3.2). Catalysed by creatine kinase: CKB (123026727), CKMT1A (123030744), CKMT2 (123031368); creatine kinase M-type: CKM (123026160).
4. Phosphocreatine <=> Creatinine. Phosphocreatine <=> Creatinine + Orthophosphate (R07420). Non-enzymatic.

Reaction sequence 70:
1. L-Glutamate <=> L-Glutamyl 5-phosphate. ATP + L-Glutamate <=> ADP + L-Glutamyl 5-phosphate (R00239, EC 2.7.2.11). Catalysed by delta-1-pyrroline-5-carboxylate synthetase: ALDH18A1 (123026446).
2. L-Glutamyl 5-phosphate <=> L-Glutamate 5-semialdehyde. L-Glutamate 5-semialdehyde + Orthophosphate + NADP+ <=> L-Glutamyl 5-phosphate + NADPH + H+ (R03313, EC 1.2.1.41). Catalysed by delta-1-pyrroline-5-carboxylate synthetase: ALDH18A1.
3. L-Glutamate 5-semialdehyde <=> (S)-1-Pyrroline-5-carboxylate. L-Glutamate 5-semialdehyde <=> (S)-1-Pyrroline-5-carboxylate + H2O (R03314). Non-enzymatic.
4. (S)-1-Pyrroline-5-carboxylate <=> L-Proline. Reaction R01251 (PYCR1, PYCR3), as in step 3 of reaction sequence 62.

Reaction sequence 71:
1. Triacylglycerol <=> 1,2-Diacyl-sn-glycerol. Triacylglycerol + H2O <=> 1,2-Diacyl-sn-glycerol + Fatty acid (R02250, EC 3.1.1.3). Catalysed by bile salt-stimulated lipase: CEL (123028324); pancreatic triacylglycerol lipase: 123033648; pancreatic lipase-related protein 3: 123024108, 123024114; patatin-like phospholipase domain-containing protein 2: PNPLA2 (123021115), 123033938; hepatic triacylglycerol lipase: LIPC (123027753); endothelial lipase: LIPG (123023908).
2. 1,2-Diacyl-sn-glycerol <=> 1-Acylglycerol. 1,2-Diacyl-sn-glycerol + H2O <=> 1-Acylglycerol + Fatty acid (R02687, EC 3.1.1.3). Catalysed by bile salt-stimulated lipase: CEL; pancreatic triacylglycerol lipase: 123033648; pancreatic lipase-related protein 3: 123024108, 123024114; patatin-like phospholipase domain-containing protein 2: PNPLA2, 123033938; hepatic triacylglycerol lipase: LIPC; endothelial lipase: LIPG.
3. 1-Acylglycerol <=> Glycerol. 1-Acylglycerol + H2O <=> Glycerol + Fatty acid (R01351, EC 3.1.1.23). Catalysed by acylglycerol lipase: MGLL (123034073); abhydrolase domain-containing protein 16A: ABHD16A (123017912).

Reaction sequence 72:
1. Propanoyl-CoA <=> (S)-Methylmalonyl-CoA. ATP + Propanoyl-CoA + HCO3- <=> ADP + Orthophosphate + (S)-Methylmalonyl-CoA (R01859, EC 6.4.1.3). Catalysed by propionyl-CoA carboxylase alpha subunit: PCCA (123023150); propionyl-CoA carboxylase beta subunit: PCCB (123025774).
2. (S)-Methylmalonyl-CoA <=> (R)-Methylmalonyl-CoA. (R)-Methylmalonyl-CoA <=> (S)-Methylmalonyl-CoA (R02765, EC 5.1.99.1). Catalysed by methylmalonyl-CoA/ethylmalonyl-CoA epimerase: MCEE (123027801).
3. (R)-Methylmalonyl-CoA <=> Succinyl-CoA (R00833, EC 5.4.99.2). Catalysed by methylmalonyl-CoA mutase: MMUT (123017719).

Reaction sequence 73:
1. Choline <=> Betaine aldehyde. Choline + Acceptor <=> Betaine aldehyde + Reduced acceptor (R01025, EC 1.1.99.1). Catalysed by choline dehydrogenase: CHDH (123034174).
2. Betaine aldehyde <=> Betaine. Betaine aldehyde + NAD+ + H2O <=> Betaine + NADH + 2 H+ (R02565, EC 1.2.1.8). Catalysed by aldehyde dehydrogenase family 7 member A1: ALDH7A1. Alternatively: Betaine aldehyde + NADP+ + H2O <=> Betaine + NADPH + 2 H+ (R02566, EC 1.2.1.8). Catalysed by aldehyde dehydrogenase family 7 member A1: ALDH7A1.

Reaction sequence 74:
1. Lactosylceramide <=> GM3. CMP-N-acetylneuraminate + Lactosylceramide <=> CMP + GM3 (R05937, EC 2.4.3.9). Catalysed by lactosylceramide alpha-2,3-sialyltransferase (sialyltransferase 9): ST3GAL5 (123032414).
2. GM3 <=> GD3. CMP-N-acetylneuraminate + GM3 <=> CMP + GD3 (R05940, EC 2.4.3.8). Catalysed by alpha-N-acetylneuraminate alpha-2,8-sialyltransferase (sialyltransferase 8A): ST8SIA1 (123034657).
3. GD3 <=> GT3. CMP-N-acetylneuraminate + GD3 <=> CMP + GT3 (R05947, EC 2.4.3.8). Catalysed by alpha-N-acetyl-neuraminate alpha-2,8-sialyltransferase (sialyltransferase 8E): ST8SIA5 (123024145); alpha-N-acetylneuraminate alpha-2,8-sialyltransferase (sialyltransferase 8A): ST8SIA1.

Reaction sequence 75:
1. Choline <=> Choline phosphate. ATP + Choline <=> ADP + Choline phosphate (R01021, EC 2.7.1.32). Catalysed by choline/ethanolamine kinase: CHKA (123021267), CHKB (123023156).
2. Choline phosphate <=> CDP-choline. CTP + Choline phosphate <=> Diphosphate + CDP-choline (R01890, EC 2.7.7.15). Catalysed by choline-phosphate cytidylyltransferase: PCYT1B (123029511), PCYT1A (123036805).
3. CDP-choline <=> Phosphatidylcholine. CDP-choline + 1,2-Diacyl-sn-glycerol <=> CMP + Phosphatidylcholine (R01321, EC 2.7.8.2). Catalysed by diacylglycerol cholinephosphotransferase: CHPT1 (123028828); choline/ethanolamine phosphotransferase: CEPT1 (123031961).

Reaction sequence 76:
1. Phosphatidylethanolamine <=> Phosphatidyl-N-methylethanolamine. S-Adenosyl-L-methionine + Phosphatidylethanolamine <=> S-Adenosyl-L-homocysteine + Phosphatidyl-N-methylethanolamine (R02056, EC 2.1.1.17). Catalysed by phosphatidylethanolamine/phosphatidyl-N-methylethanolamine N-methyltransferase: PEMT (123025198).
2. Phosphatidyl-N-methylethanolamine <=> Phosphatidyl-N-dimethylethanolamine. S-Adenosyl-L-methionine + Phosphatidyl-N-methylethanolamine <=> S-Adenosyl-L-homocysteine + Phosphatidyl-N-dimethylethanolamine (R03424, EC 2.1.1.71). Catalysed by phosphatidylethanolamine/phosphatidyl-N-methylethanolamine N-methyltransferase: PEMT.
3. Phosphatidyl-N-dimethylethanolamine <=> Phosphatidylcholine. S-Adenosyl-L-methionine + Phosphatidyl-N-dimethylethanolamine <=> S-Adenosyl-L-homocysteine + Phosphatidylcholine (R01320, EC 2.1.1.71). Catalysed by phosphatidylethanolamine/phosphatidyl-N-methylethanolamine N-methyltransferase: PEMT.

Reaction sequence 77:
1. Ethanolamine <=> Ethanolamine phosphate. ATP + Ethanolamine <=> ADP + Ethanolamine phosphate (R01468, EC 2.7.1.82). Catalysed by ethanolamine kinase: ETNK2 (123031029), 123033079, ETNK1 (123034649); choline/ethanolamine kinase: CHKA, CHKB.
2. Ethanolamine phosphate <=> CDP-ethanolamine. CTP + Ethanolamine phosphate <=> Diphosphate + CDP-ethanolamine (R02038, EC 2.7.7.14). Catalysed by ethanolamine-phosphate cytidylyltransferase: PCYT2 (123018115).
3. CDP-ethanolamine <=> Phosphatidylethanolamine. CDP-ethanolamine + 1,2-Diacyl-sn-glycerol <=> CMP + Phosphatidylethanolamine (R02057, EC 2.7.8.1). Catalysed by ethanolaminephosphotransferase: SELENOI (123018762); choline/ethanolamine phosphotransferase: CEPT1.

Reaction sequence 78 (genes listed for only part of it):
1. D-Glucose 1-phosphate <=> UDP-glucose. Reaction R00289 (UGP2), as in step 1 of reaction sequence 25.
2. UDP-glucose <=> Amylose. UDP-glucose + Amylose <=> UDP + Amylose (R00292, EC 2.4.1.11). Catalysed by glycogen synthase: 123023539, GYS1 (123032319), GYS2 (123034647); glycogenin: GYG2 (123024658), GYG1 (123024707).
3. From the substrate of step 1: D-Glucose 1-phosphate <=> ADP-glucose. Reaction R00948. No gene is listed for this step.
4. ADP-glucose <=> Amylose. Reaction R02421. No gene is listed for this step.
5. Amylose <=> Starch (R02110, EC 2.4.1.18). Catalysed by 1,4-alpha-glucan branching enzyme: GBE1 (123029190).

Reaction sequence 79:
1. Betaine <=> N,N-Dimethylglycine. Betaine + L-Homocysteine <=> N,N-Dimethylglycine + L-Methionine (R02821, EC 2.1.1.5). Catalysed by betaine-homocysteine S-methyltransferase: 123031562.
2. N,N-Dimethylglycine <=> Sarcosine. N,N-Dimethylglycine + Tetrahydrofolate + Electron-transferring flavoprotein <=> Sarcosine + 5,10-Methylenetetrahydrofolate + Reduced electron-transferring flavoprotein (R01565, EC 1.5.8.4). Catalysed by dimethylglycine dehydrogenase: DMGDH (123031610).
3. Sarcosine <=> Glycine. Sarcosine + Tetrahydrofolate + Electron-transferring flavoprotein <=> Glycine + 5,10-Methylenetetrahydrofolate + Reduced electron-transferring flavoprotein (R00611, EC 1.5.8.3). Catalysed by sarcosine dehydrogenase: SARDH (123035146).

Reaction sequence 80:
1. D-Mannose <=> D-Mannose 6-phosphate. ATP + D-Mannose <=> ADP + D-Mannose 6-phosphate (R01326, EC 2.7.1.1). Catalysed by hexokinase: 123016795, HK1, HKDC1.
2. D-Mannose 6-phosphate <=> D-Mannose 1-phosphate (R01818, EC 5.4.2.8). Catalysed by phosphomannomutase: PMM2 (123034872), PMM1 (123036484).
3. D-Mannose 1-phosphate <=> GDP-mannose. GTP + D-Mannose 1-phosphate <=> Diphosphate + GDP-mannose (R00885, EC 2.7.7.13). Catalysed by mannose-1-phosphate guanylyltransferase: GMPPA (123027467), GMPPB (123034261).

Reaction sequence 81 (genes listed for only part of it):
1. Putrescine <=> N-Acetylputrescine. Reaction R01156. No gene is listed for this step.
2. N-Acetylputrescine <=> N4-Acetylaminobutanal. N-Acetylputrescine + H2O + Oxygen <=> N4-Acetylaminobutanal + Ammonia + Hydrogen peroxide (R04025, EC 1.4.3.4). Catalysed by monoamine oxidase: 123029233, 123029302.
3. N4-Acetylaminobutanal <=> 4-Acetamidobutanoate. N4-Acetylaminobutanal + NAD+ + H2O <=> 4-Acetamidobutanoate + NADH + H+ (R05050, EC 1.2.1.3). Catalysed by aldehyde dehydrogenase (NAD+): ALDH3A2 (123023326), ALDH2 (123028757), ALDH16A1 (123032129); aldehyde dehydrogenase family 9 member A1: ALDH9A1 (123028003); aldehyde dehydrogenase family 7 member A1: ALDH7A1.
4. 4-Acetamidobutanoate <=> 4-Aminobutanoate. Reaction R01987. No gene is listed for this step.

Reaction sequence 82:
1. N-Acylsphingosine <=> Glucosylceramide. UDP-glucose + N-Acylsphingosine <=> UDP + Glucosylceramide (R01497, EC 2.4.1.80). Catalysed by ceramide glucosyltransferase: UGCG (123034777).
2. Glucosylceramide <=> Lactosylceramide. Glucosylceramide + UDP-alpha-D-galactose <=> Lactosylceramide + UDP (R03354, EC 2.4.1.274). Catalysed by beta-1,4-galactosyltransferase 6: B4GALT6 (123020446); beta-1,4-galactosyltransferase 5: B4GALT5 (123028448).

Reaction sequence 83:
1. L-Glutamate <=> gamma-L-Glutamyl-L-cysteine. ATP + L-Glutamate + L-Cysteine <=> ADP + Orthophosphate + gamma-L-Glutamyl-L-cysteine (R00894, EC 6.3.2.2). Catalysed by glutamate---cysteine ligase catalytic subunit: GCLC (123019075); glutamate---cysteine ligase regulatory subunit: GCLM (123024513).
2. gamma-L-Glutamyl-L-cysteine <=> Glutathione. ATP + gamma-L-Glutamyl-L-cysteine + Glycine <=> ADP + Orthophosphate + Glutathione (R00497, EC 6.3.2.3). Catalysed by glutathione synthase: GSS (123031934).

Reaction sequence 84:
1. 7-Dehydrocholesterol <=> Vitamin D3. 7-Dehydrocholesterol + hn <=> Vitamin D3 (R03311). Non-enzymatic.
2. Vitamin D3 <=> Calcidiol. Calcidiol + [Oxidized NADPH---hemoprotein reductase] + H2O <=> Vitamin D3 + [Reduced NADPH---hemoprotein reductase] + Oxygen (R03611, EC 1.14.14.24). Catalysed by vitamin D 25-hydroxylase: 123021385.
3. Calcidiol <=> Calcitriol. Calcidiol + 2 Reduced adrenal ferredoxin + 2 H+ + Oxygen <=> Calcitriol + Oxidized adrenal ferredoxin + H2O (R03610, EC 1.14.15.18). Catalysed by calcidiol 1-monooxygenase (25-hydroxyvitamin D3 1alpha-hydroxylase): 123029856.

Reaction sequence 85:
1. Sphingosine <=> Sphingosine 1-phosphate. Sphingosine + ATP <=> Sphingosine 1-phosphate + ADP (R01926, EC 2.7.1.91). Catalysed by sphingosine kinase: SPHK2 (123032209), SPHK1 (123035526).
2. Sphingosine 1-phosphate <=> Ethanolamine phosphate. Sphingosine 1-phosphate <=> Ethanolamine phosphate + Hexadecenal (R06516, EC 4.1.2.27). Catalysed by sphinganine-1-phosphate aldolase: SGPL1 (123018426).

Reaction sequence 86:
1. Lactosylceramide <=> Globotriaosylceramide. UDP-D-galactose + Lactosylceramide <=> UDP + Globotriaosylceramide (R05960, EC 2.4.1.228). Catalysed by lactosylceramide 4-alpha-galactosyltransferase: A4GALT (123033921).
2. Globotriaosylceramide <=> Globoside. UDP-N-acetyl-D-galactosamine + Globotriaosylceramide <=> UDP + Globoside (R05962, EC 2.4.1.79). Catalysed by galactosylgalactosylglucosylceramide beta-D-acetylgalactosaminyltransferase: B3GALNT1 (123025660).

Reaction sequence 87:
1. Lactosylceramide <=> Lc3Cer. UDP-N-acetyl-D-glucosamine + Lactosylceramide <=> UDP + Lc3Cer (R05971, EC 2.4.1.206). Catalysed by beta-1,3-N-acetylglucosaminyltransferase 5: B3GNT5 (123025603).
2. Lc3Cer <=> Lc4Cer. UDP-D-galactose + Lc3Cer <=> UDP + Lc4Cer (R06006, EC 2.4.1.86). Catalysed by beta-1,3-galactosyltransferase 5: 123029277; beta-1,3-galactosyltransferase 1: B3GALT1 (123016978); beta-1,3-galactosyltransferase 2: B3GALT2 (123027957).

Reaction sequence 88:
1. Starch <=> D-Glucose 1-phosphate. Starch + Orthophosphate <=> Amylose + D-Glucose 1-phosphate (R02111, EC 2.4.1.1). Catalysed by glycogen phosphorylase: PYGB (123022607), PYGL (123026644), PYGM (123032693); glycogen debranching enzyme: AGL (123024506).
2. D-Glucose 1-phosphate <=> D-Glucose 6-phosphate (R08639, EC 5.4.2.2). Catalysed by phosphoglucomutase: PGM1 (123023468).

Reaction sequence 89:
1. GDP-mannose <=> GDP-4-dehydro-6-deoxy-D-mannose. GDP-mannose <=> GDP-4-dehydro-6-deoxy-D-mannose + H2O (R00888, EC 4.2.1.47). Catalysed by GDPmannose 4,6-dehydratase: GMDS (123020626).
2. GDP-4-dehydro-6-deoxy-D-mannose <=> GDP-L-fucose. GDP-L-fucose + NADP+ <=> GDP-4-dehydro-6-deoxy-D-mannose + NADPH + H+ (R05692, EC 1.1.1.271). Catalysed by GDP-L-fucose synthase: GFUS (123035315).

Reaction sequence 90:
1. L-Fucose <=> L-Fucose 1-phosphate. ATP + L-Fucose <=> ADP + L-Fucose 1-phosphate (R03161, EC 2.7.1.52). Catalysed by fucokinase: FCSK (123025389).
2. L-Fucose 1-phosphate <=> GDP-L-fucose. GTP + L-Fucose 1-phosphate <=> Diphosphate + GDP-L-fucose (R01951, EC 2.7.7.30). Catalysed by fucose-1-phosphate guanylyltransferase: FPGT (123028674).

Reaction sequence 91 (genes listed for only part of it):
1. Cholesterol <=> 7alpha-Hydroxycholesterol. Cholesterol + Oxygen + [Reduced NADPH---hemoprotein reductase] <=> 7alpha-Hydroxycholesterol + [Oxidized NADPH---hemoprotein reductase] + H2O (R01463, EC 1.14.14.23). Catalysed by cholesterol 7alpha-monooxygenase: 123020537.
2. 7alpha-Hydroxycholesterol <=> 7alpha-Hydroxycholest-4-en-3-one. 7alpha-Hydroxycholesterol + NAD+ <=> 7alpha-Hydroxycholest-4-en-3-one + NADH + H+ (R04263, EC 1.1.1.181). Catalysed by cholest-5-ene-3beta,7alpha-diol 3beta-dehydrogenase: HSD3B7 (123019578).
3. 7alpha-Hydroxycholest-4-en-3-one <=> 4-Cholesten-7alpha,12alpha-diol-3-one. 7alpha-Hydroxycholest-4-en-3-one + [Reduced NADPH---hemoprotein reductase] + Oxygen <=> 4-Cholesten-7alpha,12alpha-diol-3-one + [Oxidized NADPH---hemoprotein reductase] + H2O (R04826, EC 1.14.14.139). Catalysed by sterol 12-alpha-hydroxylase: 123020905, 123020984.
4. 4-Cholesten-7alpha,12alpha-diol-3-one <=> 7alpha,12alpha-Dihydroxy-5beta-cholestan-3-one. 7alpha,12alpha-Dihydroxy-5beta-cholestan-3-one + NADP+ <=> 4-Cholesten-7alpha,12alpha-diol-3-one + NADPH + H+ (R04823, EC 1.3.1.3). Catalysed by 3-oxo-5-beta-steroid 4-dehydrogenase: AKR1D1 (123028853).
5. 7alpha,12alpha-Dihydroxy-5beta-cholestan-3-one <=> 3alpha,7alpha,12alpha-Trihydroxy-5beta-cholestane. Reaction R04824 or R04825. No gene is listed for this step.

Name of this pathway: Metabolic pathways - Varanus komodoensis (Komodo dragon)
KEGG pathway vko01100
